SRR9206427.asm1 (Gibbons-Lab/2021_microbiome_course_data): Membrane bioenergetics
Organism: an organism or community that the file does not name
4 reactions and 5 genes.
The model file names no subsystems; reactions are grouped by the subsystem or pathway that their identifiers have in BiGG, VMH, KEGG or MetaCyc, so a group may be only a fragment of its pathway.

1. FMN reductase  NADPH dependent (FMNRy)
   FMN C17H19N4O9P + H+ + NADPH -> Flavin mononucleotide reduced C17H21N4O9P + NADP+  (cytosol)
   Genes: k141_216_60

2. Menaquinol oxidase  71 protons (CYTB_B2)
   2 H+ [cytosol] + Menaquinol 7 [cytosol] + 0.5 O2 [cytosol] -> H2O [cytosol] + 2 H+ [extracellular space] + Menaquinone 7 [cytosol]
   Genes: k141_77_83 or (k141_294_51 and k141_77_83)

3. NADH dehydrogenase  Menaquinone 7  no proton (NADH4)
   H+ + Menaquinone 7 + NADH -> Menaquinol 7 + NAD+  (cytosol)
   Genes: k141_168_17

4. Nitrate reductase (NTR3B)
   2 H+ [cytosol] + Menaquinol 7 [cytosol] + Nitrate [cytosol] -> H2O [cytosol] + 2 H+ [extracellular space] + Menaquinone 7 [cytosol] + Nitrite [cytosol]
   Genes: k141_266_2